AGORA2 Pseudomonas aeruginosa MPAO1 P1: Alanine and aspartate metabolism
Organism: Pseudomonas aeruginosa MPAO1 P1
11 reactions and 24 genes.
Reactions are grouped by the subsystem they have in other AGORA2 strains.

1. Alanine Racemase (ALAR), EC 5.1.1.1
   L-alanine <-> D-alanine  (cytoplasm)
   Genes: 1131757.3.8.peg or 1131757.3.4346.peg
   Rhea 20252; KEGG R00401; MetaNetX MNXR95693

2. D-alanine--D-alanine ligase (EC 6.3.2.4) (ALAALA)
   2 D-alanine + ATP -> ADP + D-Alanyl-D-alanine + H+ + phosphate  (cytoplasm)
   MetaNetX MNXR614

3. D-Amino acid dehydrogenase (DAAD), EC 1.4.99.1
   D-alanine + FAD + H2O -> FADH2 + Ammonium + Pyruvate  (cytoplasm)
   Genes: O1O_RS50990 or WP_003098274.1
   MetaNetX MNXR82105

4. ala-L[c]:3-oxopropanoate aminotransferase (L_ALAOPAT), EC 2.6.1.18
   2-methyl-3-oxopropanoate + L-alanine <-> (S)-3-aminoisobutyric acid + Pyruvate  (cytoplasm)
   Genes: O1O_RS33340 or O1O_RS51035 or O1O_RS36540 or O1O_RS33770 or O1O_RS53615
   MetaNetX MNXR6030

5. N-Acetyl-L-Aspartate Amidohydrolase (NACASPAH), EC 3.5.1.15
   N-acetyl-L-aspartate(2-) + H2O -> Acetate + L-aspartate  (cytoplasm)
   Genes: O1O_RS29925 or WP_003112290.1
   MetaNetX MNXR101806

6. Argininosuccinate Synthase (ARGSS), EC 6.3.4.5
   L-aspartate + ATP + L-citrulline -> AMP + N(omega)-(L-Arginino)succinate + H+ + Diphosphate  (cytoplasm)
   Genes: 1131757.3.1262_23.peg
   Rhea 10935; KEGG R01954; MetaNetX MNXR95949

7. Argininosuccinate Lyase (ARGSL), EC 4.3.2.1
   N(omega)-(L-Arginino)succinate <-> L-arginine + Fumarate  (cytoplasm)
   Genes: 1131757.3.1270_25.peg or 1131757.3.2210_25.peg or 1131757.3.3591_26.peg
   Rhea 24023; KEGG R01086; MetaNetX MNXR95948

8. Asparagine Synthase (Glutamine-Hydrolysing) (ASNS1), EC 6.3.5.4
   L-aspartate + ATP + L-glutamine + H2O -> AMP + L-asparagine + L-glutamate + H+ + Diphosphate  (cytoplasm)
   Genes: 1131757.3.325_11.peg or 1131757.3.5364_11.peg or 1131757.3.5772_11.peg
   Rhea 12231; KEGG R00578; MetaNetX MNXR96059

9. L-Asparagine Amidohydrolase / Cyanoamino Acid Metabolism / Nitrogen Metabolism Ec:3.5.1.1 Ec:3.5.1.38 (r0127)
   L-asparagine + H2O -> L-aspartate + Ammonium  (cytoplasm)
   Genes: 1131757.3.203_15.peg or 1131757.3.2847_16.peg
   MetaNetX MNXR81754

10. L-aspartase (ASPT), EC 4.3.1.1
   L-aspartate -> Fumarate + Ammonium  (cytoplasm)
   Genes: O1O_RS50225 or WP_003096822.1 or O1O_RS48180
   Rhea 16604; KEGG R00490; MetaNetX MNXR96099

11. Aspartate Transaminase (ASPTA), EC 2.6.1.1
   2-Oxoglutarate + L-aspartate <-> L-glutamate + Oxaloacetate  (cytoplasm)
   Genes: 1131757.3.1507.peg
   Rhea 21827; KEGG R00355; MetaNetX MNXR96079

Genes: 1131757.3.8.peg, 1131757.3.4346.peg, 1131757.3.1270_25.peg, 1131757.3.2210_25.peg, 1131757.3.3591_26.peg, 1131757.3.1262_23.peg, 1131757.3.325_11.peg, 1131757.3.5364_11.peg, 1131757.3.5772_11.peg, O1O_RS50225, WP_003096822.1, O1O_RS48180, 1131757.3.1507.peg, O1O_RS50990, WP_003098274.1, O1O_RS33340, O1O_RS51035, O1O_RS36540, O1O_RS33770, O1O_RS53615, O1O_RS29925, WP_003112290.1, 1131757.3.203_15.peg, 1131757.3.2847_16.peg